A KEGG organism pathway
Organism: Rhodoferax sp. AJA081-3 (Prokaryotes > Bacteria > Betaproteobacteria > Rhodoferax) (part 4 of 8)
Derived from the reference map by orthology, which does not show that the pathway is active here.

Reaction sequence 52 (genes listed for only part of it)
7. 2,3,2'3'-Tetrakis(3-hydroxytetradecanoyl)-D-glucosaminyl-1,6-beta-D-glucosamine 1,4'-bisphosphate <=> 3-Deoxy-D-manno-octulosonyl-lipid IV(A). 2,3,2'3'-Tetrakis(3-hydroxytetradecanoyl)-D-glucosaminyl-1,6-beta-D-glucosamine 1,4'-bisphosphate + CMP-3-deoxy-D-manno-octulosonate <=> 3-Deoxy-D-manno-octulosonyl-lipid IV(A) + CMP (R04658, EC 2.4.99.12). Catalysed by 3-deoxy-D-manno-octulosonic-acid transferase: HZ993_22115.
8. 3-Deoxy-D-manno-octulosonyl-lipid IV(A) <=> KDO2-lipid IVA. 3-Deoxy-D-manno-octulosonyl-lipid IV(A) + CMP-3-deoxy-D-manno-octulosonate <=> KDO2-lipid IVA + CMP (R05074, EC 2.4.99.13). Catalysed by 3-deoxy-D-manno-octulosonic-acid transferase: HZ993_22115.
9. KDO2-lipid IVA <=> Lauroyl-KDO2-lipid IV(A). Dodecanoyl-[acyl-carrier protein] + KDO2-lipid IVA <=> Lauroyl-KDO2-lipid IV(A) + Acyl-carrier protein (R05146, EC 2.3.1.241). Catalysed by Kdo2-lipid IVA lauroyltransferase/acyltransferase: HZ993_13595, HZ993_20720.
10. Lauroyl-KDO2-lipid IV(A) <=> KDO2-lipid A. Reaction R05075. No gene is listed for this step.

Reaction sequence 53 (genes listed for only part of it)
1. beta-D-Glucose 6-phosphate <=> D-Glucono-1,5-lactone 6-phosphate. beta-D-Glucose 6-phosphate + NADP+ <=> D-Glucono-1,5-lactone 6-phosphate + NADPH + H+ (R02736, EC 1.1.1.363, 1.1.1.49). Catalysed by glucose-6-phosphate 1-dehydrogenase: zwf (HZ993_09710). Alternatively: beta-D-Glucose 6-phosphate + NAD+ <=> D-Glucono-1,5-lactone 6-phosphate + NADH + H+ (R10907, EC 1.1.1.363). Catalysed by glucose-6-phosphate 1-dehydrogenase: zwf.
2. D-Glucono-1,5-lactone 6-phosphate <=> 6-Phospho-D-gluconate. Reaction R02035. No gene is listed for this step.
3. 6-Phospho-D-gluconate <=> D-Ribulose 5-phosphate. Reaction R01528 or R10221. No gene is listed for this step.
4. D-Ribulose 5-phosphate <=> D-Xylulose 5-phosphate. Reaction R01529 (rpe), as in step 4 of reaction sequence 29.
5. From the product of step 3: D-Ribulose 5-phosphate <=> D-Ribose 5-phosphate. Reaction R01056 (rpiA), as in step 5 of reaction sequence 29.
6. D-Ribose 5-phosphate + D-Xylulose 5-phosphate <=> Sedoheptulose 7-phosphate + D-Glyceraldehyde 3-phosphate. Reaction R01641 (HZ993_10860, tkt), as in step 3 of reaction sequence 29.
7. Sedoheptulose 7-phosphate + D-Glyceraldehyde 3-phosphate <=> D-Erythrose 4-phosphate + D-Fructose 6-phosphate. Reaction R08575 (tal), as in step 2 of reaction sequence 29.
8. D-Erythrose 4-phosphate + D-Xylulose 5-phosphate <=> D-Fructose 6-phosphate + D-Glyceraldehyde 3-phosphate. Reaction R01067 (HZ993_10860, tkt), as in step 1 of reaction sequence 29.
9. D-Fructose 6-phosphate <=> alpha-D-Glucose 6-phosphate. Reaction R13199 (pgi), as in step 2 of reaction sequence 8.
10. alpha-D-Glucose 6-phosphate <=> beta-D-Glucose 6-phosphate (R02739, EC 5.3.1.9). Catalysed by glucose-6-phosphate isomerase: pgi.

Reaction sequence 54 (genes listed for only part of it)
1. L-Aspartate <=> 4-Phospho-L-aspartate. Reaction R00480 (HZ993_05395), as in step 1 of reaction sequence 9.
2. 4-Phospho-L-aspartate <=> L-Aspartate 4-semialdehyde. Reaction R02291 (asd), as in step 2 of reaction sequence 9.
3. L-Aspartate 4-semialdehyde <=> L-Homoserine. Reaction R01773 (HZ993_03060, HZ993_18555), as in step 3 of reaction sequence 19. Alternatively: Reaction R01775 (HZ993_03060, HZ993_18555), as in step 3 of reaction sequence 19.
4. L-Homoserine <=> O-Succinyl-L-homoserine. Succinyl-CoA + L-Homoserine <=> CoA + O-Succinyl-L-homoserine (R01777, EC 2.3.1.46). Catalysed by homoserine O-acetyltransferase/O-succinyltransferase: HZ993_15110.
5. O-Succinyl-L-homoserine <=> L-Cystathionine. Reaction R03260. No gene is listed for this step.
6. From the product of step 3: L-Homoserine <=> O-Phospho-L-homoserine. Reaction R01771 (HZ993_07840), as in step 4 of reaction sequence 19.
7. O-Phospho-L-homoserine <=> L-Cystathionine. Reaction R13363. No gene is listed for this step.
8. L-Cystathionine <=> L-Homocysteine. L-Cystathionine + H2O <=> L-Homocysteine + Ammonia + Pyruvate (R01286, EC 4.4.1.13). Catalysed by cysteine-S-conjugate beta-lyase: HZ993_02005.
9. L-Homocysteine <=> L-Methionine. 5-Methyltetrahydrofolate + L-Homocysteine <=> Tetrahydrofolate + L-Methionine (R00946, EC 2.1.1.13). Catalysed by 5-methyltetrahydrofolate--homocysteine methyltransferase: HZ993_14200, metH (HZ993_14210). Alternatively: 5-Methyltetrahydropteroyltri-L-glutamate + L-Homocysteine <=> Tetrahydropteroyltri-L-glutamate + L-Methionine (R04405, EC 2.1.1.14). Catalysed by 5-methyltetrahydropteroyltriglutamate--homocysteine methyltransferase: HZ993_23030.

Reaction sequence 55 (genes listed for only part of it)
1. Cob(II)yrinate a,c diamide <=> Adenosyl cobyrinate a,c diamide. 2 ATP + 2 Cob(II)yrinate a,c diamide + [Reduced NADPH---hemoprotein reductase] <=> 2 Triphosphate + 2 Adenosyl cobyrinate a,c diamide + [Oxidized NADPH---hemoprotein reductase] (R12184, EC 2.5.1.17). Catalysed by cob(I)alamin adenosyltransferase: HZ993_14540; cob(I)alamin adenosyltransferase: cobO (HZ993_04265).
2. Adenosyl cobyrinate a,c diamide <=> Adenosyl cobyrinate hexaamide. Adenosyl cobyrinate a,c diamide + 4 L-Glutamine + 4 ATP + 4 H2O <=> Adenosyl cobyrinate hexaamide + 4 L-Glutamate + 4 Orthophosphate + 4 ADP (R05225, EC 6.3.5.10). Catalysed by adenosylcobyric acid synthase: HZ993_04230.
3. Adenosyl cobyrinate hexaamide <=> Adenosyl cobinamide. ATP + Adenosyl cobyrinate hexaamide + (R)-1-Aminopropan-2-ol <=> ADP + Orthophosphate + Adenosyl cobinamide (R07302, EC 6.3.1.10). Catalysed by adenosylcobinamide-phosphate synthase: cobD (HZ993_04255), HZ993_07905.
4. Adenosyl cobinamide <=> Adenosyl cobinamide phosphate. Adenosyl cobinamide + ATP <=> Adenosyl cobinamide phosphate + ADP (R05221, EC 2.7.1.156). Catalysed by adenosylcobinamide kinase / adenosylcobinamide-phosphate guanylyltransferase: HZ993_04285. Alternatively: Adenosyl cobinamide + GTP <=> Adenosyl cobinamide phosphate + GDP (R06558, EC 2.7.1.156). Catalysed by adenosylcobinamide kinase / adenosylcobinamide-phosphate guanylyltransferase: HZ993_04285.
  Alternative to steps 3-4: Adenosyl cobyrinate hexaamide <=> Adenosyl cobinamide phosphate. Adenosyl cobyrinate hexaamide + D-1-Aminopropan-2-ol O-phosphate + ATP <=> Adenosyl cobinamide phosphate + ADP + Orthophosphate (R06529, EC 6.3.1.10). Catalysed by adenosylcobinamide-phosphate synthase: cobD, HZ993_07905.
5. Adenosyl cobinamide phosphate <=> Adenosine-GDP-cobinamide. Adenosyl cobinamide phosphate + GTP <=> Adenosine-GDP-cobinamide + Diphosphate (R05222, EC 2.7.7.62). Catalysed by adenosylcobinamide kinase / adenosylcobinamide-phosphate guanylyltransferase: HZ993_04285.
6. New starting compound: Dimethylbenzimidazole <=> N1-(5-Phospho-alpha-D-ribosyl)-5,6-dimethylbenzimidazole. Nicotinate D-ribonucleotide + Dimethylbenzimidazole <=> Nicotinate + N1-(5-Phospho-alpha-D-ribosyl)-5,6-dimethylbenzimidazole + H+ (R04148, EC 2.4.2.21). Catalysed by nicotinate-nucleotide--dimethylbenzimidazole phosphoribosyltransferase: cobT (HZ993_04220).
7. N1-(5-Phospho-alpha-D-ribosyl)-5,6-dimethylbenzimidazole <=> alpha-Ribazole. N1-(5-Phospho-alpha-D-ribosyl)-5,6-dimethylbenzimidazole + H2O <=> alpha-Ribazole + Orthophosphate (R04594, EC 3.1.3.73). Catalysed by alpha-ribazole phosphatase: HZ993_04210.
8. Adenosine-GDP-cobinamide + alpha-Ribazole <=> Cobamide coenzyme. Reaction R05223. No gene is listed for this step.

Reaction sequence 56 (genes listed for only part of it)
1. Acetyl-CoA <=> Pyruvate. Reaction R01196 or R10866. No gene is listed for this step.
2. Pyruvate <=> Phosphoenolpyruvate. ATP + Pyruvate + H2O <=> AMP + Phosphoenolpyruvate + Orthophosphate (R00199, EC 2.7.9.2). Catalysed by pyruvate, water dikinase: ppsA (HZ993_03115).
3. Phosphoenolpyruvate <=> Oxaloacetate. Orthophosphate + Oxaloacetate <=> H2O + Phosphoenolpyruvate + CO2 (R00345, EC 4.1.1.31). Catalysed by phosphoenolpyruvate carboxylase: ppc (HZ993_08375).
4. Oxaloacetate <=> (S)-Malate. Reaction R00342 (HZ993_07975), as in step 10 of reaction sequence 4.
5. (S)-Malate <=> Fumarate. Reaction R01082 (HZ993_04990, fumC), as in step 9 of reaction sequence 4.
6. Fumarate <=> Succinate. Reaction R02164 (HZ993_07995, HZ993_08000, sdhC, sdhD), as in step 8 of reaction sequence 4.
7. Succinate <=> Succinyl-CoA. Reaction R00405 (sucD, sucC), as in step 7 of reaction sequence 4.
8. Succinyl-CoA <=> 2-Oxoglutarate. Reaction R01197. No gene is listed for this step.
9. 2-Oxoglutarate <=> Isocitrate. Reaction R00267 (icd, HZ993_17670), as in step 3 of reaction sequence 4.
10. Isocitrate <=> cis-Aconitate. Reaction R01900 (HZ993_20130, acnB), as in step 2 of reaction sequence 4.
11. cis-Aconitate <=> Citrate. Reaction R01325 (HZ993_20130, acnB), as in step 2 of reaction sequence 4.
12. Citrate <=> (3S)-Citryl-CoA. Reaction R01322. No gene is listed for this step.
13. (3S)-Citryl-CoA <=> Oxaloacetate + Acetyl-CoA. Reaction R00354. No gene is listed for this step.

Reaction sequence 57 (genes listed for only part of it)
1. L-Leucine <=> 4-Methyl-2-oxopentanoate. L-Leucine + 2-Oxoglutarate <=> 4-Methyl-2-oxopentanoate + L-Glutamate (R01090, EC 2.6.1.42). Catalysed by branched-chain amino acid aminotransferase: HZ993_14465.
2. 4-Methyl-2-oxopentanoate + Enzyme N6-(lipoyl)lysine => [Dihydrolipoyllysine-residue (2-methylpropanoyl)transferase] S-(3-methylbutanoyl)dihydrolipoyllysine. 4-Methyl-2-oxopentanoate + Thiamin diphosphate <=> 3-Methyl-1-hydroxybutyl-ThPP + CO2 (R07601, EC 1.2.4.4). Catalysed by 2-oxoisovalerate dehydrogenase E1 component subunit alpha: HZ993_12520; 2-oxoisovalerate dehydrogenase E1 component subunit beta: HZ993_12515. Then: 3-Methyl-1-hydroxybutyl-ThPP + Enzyme N6-(lipoyl)lysine <=> [Dihydrolipoyllysine-residue (2-methylpropanoyl)transferase] S-(3-methylbutanoyl)dihydrolipoyllysine + Thiamin diphosphate (R07602, EC 1.2.4.4). Catalysed by 2-oxoisovalerate dehydrogenase E1 component subunit alpha: HZ993_12520; 2-oxoisovalerate dehydrogenase E1 component subunit beta: HZ993_12515.
3. [Dihydrolipoyllysine-residue (2-methylpropanoyl)transferase] S-(3-methylbutanoyl)dihydrolipoyllysine <=> 3-Methylbutanoyl-CoA + Enzyme N6-(dihydrolipoyl)lysine. 3-Methylbutanoyl-CoA + Enzyme N6-(dihydrolipoyl)lysine <=> CoA + [Dihydrolipoyllysine-residue (2-methylpropanoyl)transferase] S-(3-methylbutanoyl)dihydrolipoyllysine (R04097, EC 2.3.1.168). Catalysed by 2-oxoisovalerate dehydrogenase E2 component (dihydrolipoyl transacylase): HZ993_12510.
4. Enzyme N6-(dihydrolipoyl)lysine <=> Enzyme N6-(lipoyl)lysine. Reaction R07618 (lpdA, HZ993_21780), as in step 6 of reaction sequence 4.
5. From the product of step 3: 3-Methylbutanoyl-CoA <=> 3-Methylcrotonyl-CoA. 3-Methylbutanoyl-CoA + FAD <=> 3-Methylcrotonyl-CoA + FADH2 (R04095, EC 1.3.8.4, 1.3.8.7). Catalysed by acyl-CoA dehydrogenase: HZ993_05755, HZ993_08885, HZ993_18715, HZ993_22155; isovaleryl-CoA dehydrogenase: HZ993_10600.
6. 3-Methylcrotonyl-CoA <=> 3-Methylglutaconyl-CoA. ATP + 3-Methylcrotonyl-CoA + HCO3- <=> ADP + Orthophosphate + 3-Methylglutaconyl-CoA (R04138, EC 6.4.1.4). Catalysed by 3-methylcrotonyl-CoA carboxylase alpha subunit: HZ993_10445; 3-methylcrotonyl-CoA carboxylase beta subunit: HZ993_10450.
7. 3-Methylglutaconyl-CoA <=> (S)-3-Hydroxy-3-methylglutaryl-CoA. Reaction R02085. No gene is listed for this step.
8. (S)-3-Hydroxy-3-methylglutaryl-CoA <=> Acetoacetate. (S)-3-Hydroxy-3-methylglutaryl-CoA <=> Acetyl-CoA + Acetoacetate (R01360, EC 4.1.3.4). Catalysed by hydroxymethylglutaryl-CoA lyase: HZ993_10430.

Reaction sequence 58 (genes listed for only part of it)
1. D-Glyceraldehyde 3-phosphate + Pyruvate <=> 1-Deoxy-D-xylulose 5-phosphate. Pyruvate + D-Glyceraldehyde 3-phosphate <=> 1-Deoxy-D-xylulose 5-phosphate + CO2 (R05636, EC 2.2.1.7). Catalysed by 1-deoxy-D-xylulose-5-phosphate synthase: dxs (HZ993_07785).
2. 1-Deoxy-D-xylulose 5-phosphate <=> 2-C-Methyl-D-erythritol 4-phosphate. 2-C-Methyl-D-erythritol 4-phosphate + NADP+ <=> 1-Deoxy-D-xylulose 5-phosphate + NADPH + H+ (R05688, EC 1.1.1.267). Catalysed by 1-deoxy-D-xylulose-5-phosphate reductoisomerase: HZ993_01110.
3. 2-C-Methyl-D-erythritol 4-phosphate <=> 4-(Cytidine 5'-diphospho)-2-C-methyl-D-erythritol. 2-C-Methyl-D-erythritol 4-phosphate + CTP <=> 4-(Cytidine 5'-diphospho)-2-C-methyl-D-erythritol + Diphosphate (R05633, EC 2.7.7.60). Catalysed by 2-C-methyl-D-erythritol 4-phosphate cytidylyltransferase: HZ993_04030.
4. 4-(Cytidine 5'-diphospho)-2-C-methyl-D-erythritol <=> 2-Phospho-4-(cytidine 5'-diphospho)-2-C-methyl-D-erythritol. 4-(Cytidine 5'-diphospho)-2-C-methyl-D-erythritol + ATP <=> 2-Phospho-4-(cytidine 5'-diphospho)-2-C-methyl-D-erythritol + ADP (R05634, EC 2.7.1.148). Catalysed by 4-diphosphocytidyl-2-C-methyl-D-erythritol kinase: ispE (HZ993_09380).
5. 2-Phospho-4-(cytidine 5'-diphospho)-2-C-methyl-D-erythritol <=> 2-C-Methyl-D-erythritol 2,4-cyclodiphosphate. 2-Phospho-4-(cytidine 5'-diphospho)-2-C-methyl-D-erythritol <=> 2-C-Methyl-D-erythritol 2,4-cyclodiphosphate + CMP (R05637, EC 4.6.1.12). Catalysed by 2-C-methyl-D-erythritol 2,4-cyclodiphosphate synthase: HZ993_04020.
6. 2-C-Methyl-D-erythritol 2,4-cyclodiphosphate <=> 1-Hydroxy-2-methyl-2-butenyl 4-diphosphate. 2-C-Methyl-D-erythritol 2,4-cyclodiphosphate + 2 Reduced ferredoxin <=> 1-Hydroxy-2-methyl-2-butenyl 4-diphosphate + H2O + 2 Oxidized ferredoxin (R08689, EC 1.17.7.1). Catalysed by (E)-4-hydroxy-3-methylbut-2-enyl-diphosphate synthase: ispG (HZ993_01945). Alternatively: 1-Hydroxy-2-methyl-2-butenyl 4-diphosphate + H2O + Oxidized flavodoxin <=> 2-C-Methyl-D-erythritol 2,4-cyclodiphosphate + Reduced flavodoxin (R10859, EC 1.17.7.3). Catalysed by (E)-4-hydroxy-3-methylbut-2-enyl-diphosphate synthase: ispG.
7. 1-Hydroxy-2-methyl-2-butenyl 4-diphosphate <=> Isopentenyl diphosphate. 1-Hydroxy-2-methyl-2-butenyl 4-diphosphate + 2 Reduced ferredoxin + 2 H+ <=> Isopentenyl diphosphate + 2 Oxidized ferredoxin + H2O (R05884, EC 1.17.7.4). Catalysed by 4-hydroxy-3-methylbut-2-en-1-yl diphosphate reductase: ispH (HZ993_21540).
8. Isopentenyl diphosphate <=> Dimethylallyl diphosphate. Reaction R01123. No gene is listed for this step.

Reaction sequence 59 (genes listed for only part of it)
1. Malonyl-[acyl-carrier protein] <=> Malonyl-[acp] methyl ester. Reaction R09543. No gene is listed for this step.
2. Malonyl-[acp] methyl ester <=> 3-Ketoglutaryl-[acp] methyl ester. Malonyl-[acp] methyl ester + Malonyl-[acyl-carrier protein] <=> 3-Ketoglutaryl-[acp] methyl ester + CO2 + Acyl-carrier protein (R10115, EC 2.3.1.179, 2.3.1.41). Catalysed by 3-oxoacyl-[acyl-carrier-protein] synthase I: HZ993_05050; 3-oxoacyl-[acyl-carrier-protein] synthase II: HZ993_05035, fabF.
3. 3-Ketoglutaryl-[acp] methyl ester <=> 3-Hydroxyglutaryl-[acp] methyl ester. 3-Ketoglutaryl-[acp] methyl ester + NADPH + H+ <=> 3-Hydroxyglutaryl-[acp] methyl ester + NADP+ (R10116, EC 1.1.1.100). Catalysed by 3-oxoacyl-[acyl-carrier protein] reductase: HZ993_03505, fabG, HZ993_21875.
4. 3-Hydroxyglutaryl-[acp] methyl ester <=> Enoylglutaryl-[acp] methyl ester. 3-Hydroxyglutaryl-[acp] methyl ester <=> Enoylglutaryl-[acp] methyl ester + H2O (R10117, EC 4.2.1.59). Catalysed by 3-hydroxyacyl-[acyl-carrier-protein] dehydratase: fabZ.
5. Enoylglutaryl-[acp] methyl ester <=> Glutaryl-[acp] methyl ester. Enoylglutaryl-[acp] methyl ester + NADPH + H+ <=> Glutaryl-[acp] methyl ester + NADP+ (R10118, EC 1.3.1.10). Catalysed by enoyl-[acyl-carrier protein] reductase I: fabI.
6. Glutaryl-[acp] methyl ester <=> 3-Ketopimeloyl-[acp] methyl ester. Glutaryl-[acp] methyl ester + Malonyl-[acyl-carrier protein] <=> 3-Ketopimeloyl-[acp] methyl ester + CO2 + Acyl-carrier protein (R10119, EC 2.3.1.179, 2.3.1.41). Catalysed by 3-oxoacyl-[acyl-carrier-protein] synthase I: HZ993_05050; 3-oxoacyl-[acyl-carrier-protein] synthase II: HZ993_05035, fabF.
7. 3-Ketopimeloyl-[acp] methyl ester <=> 3-Hydroxypimeloyl-[acp] methyl ester. 3-Ketopimeloyl-[acp] methyl ester + NADPH + H+ <=> 3-Hydroxypimeloyl-[acp] methyl ester + NADP+ (R10120, EC 1.1.1.100). Catalysed by 3-oxoacyl-[acyl-carrier protein] reductase: HZ993_03505, fabG, HZ993_21875.
8. 3-Hydroxypimeloyl-[acp] methyl ester <=> Enoylpimeloyl-[acp] methyl ester. 3-Hydroxypimeloyl-[acp] methyl ester <=> Enoylpimeloyl-[acp] methyl ester + H2O (R10121, EC 4.2.1.59). Catalysed by 3-hydroxyacyl-[acyl-carrier-protein] dehydratase: fabZ.
9. Enoylpimeloyl-[acp] methyl ester <=> Pimeloyl-[acyl-carrier protein] methyl ester. Enoylpimeloyl-[acp] methyl ester + NADPH + H+ <=> Pimeloyl-[acyl-carrier protein] methyl ester + NADP+ (R10122, EC 1.3.1.10). Catalysed by enoyl-[acyl-carrier protein] reductase I: fabI.
10. Pimeloyl-[acyl-carrier protein] methyl ester <=> Pimeloyl-[acyl-carrier protein]. Reaction R09725. No gene is listed for this step.

Reaction sequence 60 (genes listed for only part of it)
1. Glycine <=> L-Serine. 5,10-Methylenetetrahydrofolate + Glycine + H2O <=> Tetrahydrofolate + L-Serine (R00945, EC 2.1.2.1). Catalysed by glycine hydroxymethyltransferase: HZ993_05460.
2. L-Serine <=> Hydroxypyruvate. Reaction R00588. No gene is listed for this step.
3. Hydroxypyruvate <=> D-Glycerate. D-Glycerate + NAD+ <=> Hydroxypyruvate + NADH + H+ (R01388, EC 1.1.1.81). Catalysed by glyoxylate/hydroxypyruvate/2-ketogluconate reductase: HZ993_05630; glyoxylate/hydroxypyruvate reductase: HZ993_10440.
4. D-Glycerate <=> 2-Phospho-D-glycerate. D-Glycerate + ATP <=> 2-Phospho-D-glycerate + ADP (R08572, EC 2.7.1.165). Catalysed by glycerate 2-kinase: HZ993_04630.
5. 2-Phospho-D-glycerate <=> Phosphoenolpyruvate. Reaction R00658 (eno), as in step 9 of reaction sequence 8.
6. Phosphoenolpyruvate <=> Oxaloacetate. Reaction R00345 (ppc), as in step 3 of reaction sequence 56.
7. Oxaloacetate <=> (S)-Malate. Reaction R00342 (HZ993_07975), as in step 10 of reaction sequence 4.
8. (S)-Malate <=> L-Malyl-CoA. Reaction R01256. No gene is listed for this step.
9. L-Malyl-CoA <=> Glyoxylate. Reaction R00473. No gene is listed for this step.
10. Glyoxylate <=> Glycine. Reaction R00588. No gene is listed for this step.

Reaction sequence 61
1. L-Glutamine <=> Carbamoyl phosphate. 2 ATP + L-Glutamine + HCO3- + H2O <=> 2 ADP + Orthophosphate + L-Glutamate + Carbamoyl phosphate (R00575, EC 6.3.5.5). Catalysed by carbamoyl-phosphate synthase large subunit: carB (HZ993_01205); carbamoyl-phosphate synthase small subunit: carA (HZ993_01195).
2. Carbamoyl phosphate <=> N-Carbamoyl-L-aspartate. Carbamoyl phosphate + L-Aspartate <=> Orthophosphate + N-Carbamoyl-L-aspartate (R01397, EC 2.1.3.2). Catalysed by aspartate carbamoyltransferase catalytic subunit: HZ993_19400.
3. N-Carbamoyl-L-aspartate <=> (S)-Dihydroorotate. (S)-Dihydroorotate + H2O <=> N-Carbamoyl-L-aspartate (R01993, EC 3.5.2.3). Catalysed by dihydroorotase: pyrC (HZ993_18840), HZ993_19405.
4. (S)-Dihydroorotate <=> Orotate. (S)-Dihydroorotate + Quinone <=> Orotate + Hydroquinone (R01868, EC 1.3.5.2). Catalysed by dihydroorotate dehydrogenase: HZ993_00855.
5. Orotate + 5-Phospho-alpha-D-ribose 1-diphosphate <=> Orotidine 5'-phosphate. Orotidine 5'-phosphate + Diphosphate <=> Orotate + 5-Phospho-alpha-D-ribose 1-diphosphate (R01870, EC 2.4.2.10). Catalysed by orotate phosphoribosyltransferase: pyrE (HZ993_13510), pyrE (HZ993_13655).
6. Orotidine 5'-phosphate <=> UMP. Orotidine 5'-phosphate <=> UMP + CO2 (R00965, EC 4.1.1.23). Catalysed by orotidine-5'-phosphate decarboxylase: pyrF (HZ993_12355), pyrF (HZ993_16095).

Reaction sequence 62 (genes listed for only part of it)
1. Chorismate <=> 4-Hydroxybenzoate. Reaction R01302. No gene is listed for this step.
2. 4-Hydroxybenzoate + all-trans-Polyprenyl diphosphate <=> 4-Hydroxy-3-polyprenylbenzoate. Reaction R05000. No gene is listed for this step.
3. 4-Hydroxy-3-polyprenylbenzoate <=> 2-Polyprenylphenol. 2-Polyprenylphenol + CO2 <=> 4-Hydroxy-3-polyprenylbenzoate (R04985, EC 4.1.1.98). Catalysed by 4-hydroxy-3-polyprenylbenzoate decarboxylase: ubiD (HZ993_15000); flavin prenyltransferase: HZ993_15005.
4. 2-Polyprenylphenol <=> 2-Polyprenyl-6-hydroxyphenol. 2-Polyprenylphenol + Prephenate + Acceptor <=> 2-Polyprenyl-6-hydroxyphenol + Phenylpyruvate + CO2 + Reduced acceptor (R13439, EC 1.97.1.15). Catalysed by 2-(all-trans-polyprenyl)phenol 6-hydroxylase (prephenate) UbiU: HZ993_15025; 2-(all-trans-polyprenyl)phenol 6-hydroxylase (prephenate) UbiV: HZ993_15020.
5. 2-Polyprenyl-6-hydroxyphenol <=> 2-Polyprenyl-6-methoxyphenol. 2-Polyprenyl-6-hydroxyphenol + S-Adenosyl-L-methionine <=> 2-Polyprenyl-6-methoxyphenol + S-Adenosyl-L-homocysteine (R08769, EC 2.1.1.222). Catalysed by 2-polyprenyl-6-hydroxyphenyl methylase / 3-demethylubiquinone-9 3-methyltransferase: ubiG (HZ993_07595).
6. 2-Polyprenyl-6-methoxyphenol <=> 2-Methoxy-6-all-trans-polyprenyl-1,4-benzoquinol. 2-Polyprenyl-6-methoxyphenol + Prephenate + Acceptor <=> 2-Methoxy-6-all-trans-polyprenyl-1,4-benzoquinol + Phenylpyruvate + CO2 + Reduced acceptor (R13440, EC 1.97.1.15). Catalysed by 2-(all-trans-polyprenyl)phenol 6-hydroxylase (prephenate) UbiU: HZ993_15025; 2-(all-trans-polyprenyl)phenol 6-hydroxylase (prephenate) UbiV: HZ993_15020.
7. 2-Methoxy-6-all-trans-polyprenyl-1,4-benzoquinol <=> 5-Methoxy-2-methyl-3-(all-trans-polyprenyl)benzene-1,4-diol. S-Adenosyl-L-methionine + 2-Methoxy-6-all-trans-polyprenyl-1,4-benzoquinol <=> S-Adenosyl-L-homocysteine + 5-Methoxy-2-methyl-3-(all-trans-polyprenyl)benzene-1,4-diol (R09737, EC 2.1.1.201). Catalysed by demethylmenaquinone methyltransferase / 2-methoxy-6-polyprenyl-1,4-benzoquinol methylase: ubiE (HZ993_21245).
8. 5-Methoxy-2-methyl-3-(all-trans-polyprenyl)benzene-1,4-diol <=> 3-Demethylubiquinol. 5-Methoxy-2-methyl-3-(all-trans-polyprenyl)benzene-1,4-diol + Prephenate + Acceptor <=> 3-Demethylubiquinol + Phenylpyruvate + CO2 + Reduced acceptor (R13441, EC 1.97.1.15). Catalysed by 2-(all-trans-polyprenyl)phenol 6-hydroxylase (prephenate) UbiU: HZ993_15025; 2-(all-trans-polyprenyl)phenol 6-hydroxylase (prephenate) UbiV: HZ993_15020.
9. 3-Demethylubiquinol <=> Ubiquinol. S-Adenosyl-L-methionine + 3-Demethylubiquinol <=> S-Adenosyl-L-homocysteine + Ubiquinol (R12657, EC 2.1.1.64). Catalysed by 2-polyprenyl-6-hydroxyphenyl methylase / 3-demethylubiquinone-9 3-methyltransferase: ubiG.

Reaction sequence 63 (genes listed for only part of it)
1. D-Erythrose 4-phosphate <=> 4-Phospho-D-erythronate. Reaction R01825. No gene is listed for this step.
2. 4-Phospho-D-erythronate <=> 2-Oxo-3-hydroxy-4-phosphobutanoate. Reaction R04210. No gene is listed for this step.
3. 2-Oxo-3-hydroxy-4-phosphobutanoate <=> O-Phospho-4-hydroxy-L-threonine. O-Phospho-4-hydroxy-L-threonine + 2-Oxoglutarate <=> 2-Oxo-3-hydroxy-4-phosphobutanoate + L-Glutamate (R05085, EC 2.6.1.52). Catalysed by phosphoserine aminotransferase: HZ993_20330.
4. O-Phospho-4-hydroxy-L-threonine <=> 2-Amino-3-oxo-4-phosphonooxybutyrate. O-Phospho-4-hydroxy-L-threonine + NAD+ <=> 2-Amino-3-oxo-4-phosphonooxybutyrate + NADH + H+ (R05681, EC 1.1.1.262). Catalysed by 4-hydroxythreonine-4-phosphate dehydrogenase: pdxA (HZ993_20995).
5. 2-Amino-3-oxo-4-phosphonooxybutyrate <=> 3-Amino-2-oxopropyl phosphate. 2-Amino-3-oxo-4-phosphonooxybutyrate <=> 3-Amino-2-oxopropyl phosphate + CO2 (R07406, EC 1.1.1.262). Catalysed by 4-hydroxythreonine-4-phosphate dehydrogenase: pdxA.
6. 3-Amino-2-oxopropyl phosphate <=> Pyridoxine phosphate. 3-Amino-2-oxopropyl phosphate + 1-Deoxy-D-xylulose 5-phosphate <=> Pyridoxine phosphate + Orthophosphate + 2 H2O (R05838, EC 2.6.99.2). Catalysed by pyridoxine 5-phosphate synthase: HZ993_08215.
7. Pyridoxine phosphate <=> Pyridoxal phosphate. Pyridoxine phosphate + Oxygen <=> Hydrogen peroxide + Pyridoxal phosphate (R00278, EC 1.4.3.5). Catalysed by pyridoxamine 5'-phosphate oxidase: pdxH (HZ993_22850).

Reaction sequence 64 (genes listed for only part of it)
1. L-Tryptophan <=> L-Formylkynurenine. L-Tryptophan + Oxygen <=> L-Formylkynurenine (R00678, EC 1.13.11.11). Catalysed by tryptophan 2,3-dioxygenase: kynA (HZ993_20625).
2. L-Formylkynurenine <=> L-Kynurenine. Reaction R01959. No gene is listed for this step.
3. L-Kynurenine <=> 3-Hydroxy-L-kynurenine. Reaction R01960. No gene is listed for this step.
4. 3-Hydroxy-L-kynurenine <=> 3-Hydroxyanthranilate. 3-Hydroxy-L-kynurenine + H2O <=> 3-Hydroxyanthranilate + L-Alanine (R02668, EC 3.7.1.3). Catalysed by kynureninase: kynU (HZ993_20630).
5. 3-Hydroxyanthranilate <=> 2-Amino-3-carboxymuconate semialdehyde. Reaction R02665. No gene is listed for this step.
6. 2-Amino-3-carboxymuconate semialdehyde <=> Quinolinate. Quinolinate + H2O <=> 2-Amino-3-carboxymuconate semialdehyde (R04293). Non-enzymatic.
7. Quinolinate <=> Nicotinate D-ribonucleotide. Reaction R03348 (nadC), as in step 3 of reaction sequence 27.
8. Nicotinate D-ribonucleotide <=> Deamino-NAD+. Reaction R03005 (nadD, HZ993_20595, HZ993_09755), as in step 4 of reaction sequence 27.
9. Deamino-NAD+ <=> NAD+. Reaction R00257 (HZ993_05205, HZ993_09760), as in step 5 of reaction sequence 27.

Reaction sequence 65 (genes listed for only part of it)
1. Oxaloacetate + Propanoyl-CoA <=> 2-Methylcitrate. Reaction R00931. No gene is listed for this step.
2. 2-Methylcitrate <=> 2-Methyl-trans-aconitate. Reaction R11263. No gene is listed for this step.
3. 2-Methyl-trans-aconitate <=> (Z)-But-2-ene-1,2,3-tricarboxylate. Reaction R11264. No gene is listed for this step.
4. (Z)-But-2-ene-1,2,3-tricarboxylate <=> (2S,3R)-3-Hydroxybutane-1,2,3-tricarboxylate. (2S,3R)-3-Hydroxybutane-1,2,3-tricarboxylate <=> (Z)-But-2-ene-1,2,3-tricarboxylate + H2O (R04425, EC 4.2.1.99). Catalysed by aconitate hydratase 2 / 2-methylisocitrate dehydratase: acnB; aconitate hydratase A / 2-methylisocitrate dehydratase: HZ993_20130.
5. (2S,3R)-3-Hydroxybutane-1,2,3-tricarboxylate <=> Succinate. (2S,3R)-3-Hydroxybutane-1,2,3-tricarboxylate <=> Pyruvate + Succinate (R00409, EC 4.1.3.30). Catalysed by isocitrate/methylisocitrate lyase: aceA.
6. Succinate <=> Fumarate. Reaction R02164 (HZ993_07995, HZ993_08000, sdhC, sdhD), as in step 8 of reaction sequence 4.
7. Fumarate <=> (S)-Malate. Reaction R01082 (HZ993_04990, fumC), as in step 9 of reaction sequence 4.
8. (S)-Malate <=> Oxaloacetate. Reaction R00342 (HZ993_07975), as in step 10 of reaction sequence 4.

Reaction sequence 66 (genes listed for only part of it)
1. L-Tyrosine <=> 3-(4-Hydroxyphenyl)pyruvate. Reaction R00734 (HZ993_20915, HZ993_04710, HZ993_22385), as in step 3 of reaction sequence 44.
2. 3-(4-Hydroxyphenyl)pyruvate <=> Homogentisate. 3-(4-Hydroxyphenyl)pyruvate + Oxygen <=> Homogentisate + CO2 (R02521, EC 1.13.11.27). Catalysed by 4-hydroxyphenylpyruvate dioxygenase: hppD (HZ993_02865).
3. Homogentisate <=> 4-Maleylacetoacetate. Reaction R02519. No gene is listed for this step.
4. 4-Maleylacetoacetate <=> 4-Fumarylacetoacetate (R03181, EC 5.2.1.2). Catalysed by maleylacetoacetate isomerase: maiA (HZ993_02940).
5. 4-Fumarylacetoacetate <=> Acetoacetate + Fumarate. Acetoacetate + Fumarate <=> 4-Fumarylacetoacetate + H2O (R01364, EC 3.7.1.2). Catalysed by fumarylacetoacetase: fahA (HZ993_02935).

Reaction sequence 67 (genes listed for only part of it)
1. D-Galacturonate <=> D-Tagaturonate (R01983, EC 5.3.1.12). Catalysed by glucuronate isomerase: uxaC (HZ993_13315).
2. D-Tagaturonate <=> D-Altronate. D-Altronate + NAD+ <=> D-Tagaturonate + NADH + H+ (R02555, EC 1.1.1.58). Catalysed by tagaturonate reductase: HZ993_13305.
3. D-Altronate <=> 2-Dehydro-3-deoxy-D-gluconate. Reaction R01540. No gene is listed for this step.
4. 2-Dehydro-3-deoxy-D-gluconate <=> 2-Dehydro-3-deoxy-6-phospho-D-gluconate. ATP + 2-Dehydro-3-deoxy-D-gluconate <=> ADP + 2-Dehydro-3-deoxy-6-phospho-D-gluconate (R01541, EC 2.7.1.45). Catalysed by 2-dehydro-3-deoxygluconokinase: HZ993_13375.
5. 2-Dehydro-3-deoxy-6-phospho-D-gluconate <=> Pyruvate + D-Glyceraldehyde 3-phosphate. 2-Dehydro-3-deoxy-6-phospho-D-gluconate <=> D-Glyceraldehyde 3-phosphate + Pyruvate (R05605, EC 4.1.2.14). Catalysed by 2-dehydro-3-deoxyphosphogluconate aldolase / (4S)-4-hydroxy-2-oxoglutarate aldolase: eda (HZ993_22875).

Reaction sequence 68
1. D-Glucose 1-phosphate <=> CDP-glucose. CTP + D-Glucose 1-phosphate <=> Diphosphate + CDP-glucose (R00956, EC 2.7.7.33). Catalysed by glucose-1-phosphate cytidylyltransferase: rfbF (HZ993_10835).
2. CDP-glucose <=> CDP-4-dehydro-6-deoxy-D-glucose. CDP-glucose <=> CDP-4-dehydro-6-deoxy-D-glucose + H2O (R02426, EC 4.2.1.45). Catalysed by CDP-glucose 4,6-dehydratase: rfbG (HZ993_10840).

This pathway is Metabolic pathways - Rhodoferax sp. AJA081-3.
KEGG pathway rhoa01100
